A KEGG organism pathway
Organism: Gordonia sp. PS3 (Prokaryotes > Bacteria > Actinomycetota > Gordonia)
Genes are placed on KEGG's reference pathway by orthology. The organism may not use every step.
Only part of this genome's gene assignments is listed here.

Reaction sequence 1:
Step 1: Phosphatidate => CDP-diacylglycerol. CTP + Phosphatidate <=> Diphosphate + CDP-diacylglycerol (R01799, EC 2.7.7.41). Catalysed by phosphatidate cytidylyltransferase: ACE11G_10535.
Step 2: CDP-diacylglycerol => Phosphatidylserine. CDP-diacylglycerol + L-Serine <=> CMP + Phosphatidylserine (R01800, EC 2.7.8.8). Catalysed by CDP-diacylglycerol---serine O-phosphatidyltransferase: ACE11G_15905.
Step 3: Phosphatidylserine => Phosphatidylethanolamine. Phosphatidylserine <=> Phosphatidylethanolamine + CO2 (R02055, EC 4.1.1.65). Catalysed by phosphatidylserine decarboxylase: ACE11G_15900.

Further reactions:
- Phosphatidylcholine => Choline phosphate + 1,2-Diacyl-sn-glycerol. Phosphatidylcholine + H2O <=> 1,2-Diacyl-sn-glycerol + Choline phosphate (R01312, EC 3.1.4.3). Catalysed by phospholipase C: ACE11G_01205.
- sn-Glycero-3-phosphocholine => sn-Glycerol 3-phosphate + Choline. sn-Glycero-3-phosphocholine + H2O <=> Choline + sn-Glycerol 3-phosphate (R01030, EC 3.1.4.46). Catalysed by glycerophosphoryl diester phosphodiesterase: ACE11G_16990.
- sn-Glycerol 3-phosphate <=> Glycerone phosphate. sn-Glycerol 3-phosphate + NAD+ <=> Glycerone phosphate + NADH + H+ (R00842, EC 1.1.1.94). Catalysed by glycerol-3-phosphate dehydrogenase (NAD(P)+): ACE11G_05620.
- 1-Acyl-sn-glycerol 3-phosphate => Phosphatidate. Phosphatidate + CoA <=> 1-Acyl-sn-glycerol 3-phosphate + Acyl-CoA (R02241, EC 2.3.1.51). Catalysed by 1-acyl-sn-glycerol-3-phosphate acyltransferase: ACE11G_06930, ACE11G_11430.
- sn-Glycerol 3-phosphate <=> Glycerone phosphate. sn-Glycerol 3-phosphate + NADP+ <=> Glycerone phosphate + NADPH + H+ (R00844, EC 1.1.1.94). Catalysed by glycerol-3-phosphate dehydrogenase (NAD(P)+): ACE11G_05620.
- sn-Glycerol 3-phosphate <=> Glycerone phosphate. sn-Glycerol 3-phosphate + FAD <=> Glycerone phosphate + FADH2 (R00848, EC 1.1.5.3). Catalysed by glycerol-3-phosphate dehydrogenase: ACE11G_12265.
- sn-Glycerol 3-phosphate => 1-Acyl-sn-glycerol 3-phosphate. sn-Glycerol 3-phosphate + Acyl-CoA <=> 1-Acyl-sn-glycerol 3-phosphate + CoA (R00851, EC 2.3.1.15). Catalysed by glycerol-3-phosphate O-acyltransferase: ACE11G_11325.
- Phosphatidylethanolamine => Ethanolamine phosphate + 1,2-Diacyl-sn-glycerol. Phosphatidylethanolamine + H2O <=> 1,2-Diacyl-sn-glycerol + Ethanolamine phosphate (R02052, EC 3.1.4.3). Catalysed by phospholipase C: ACE11G_01205.
- sn-Glycero-3-phosphoethanolamine => Ethanolamine + sn-Glycerol 3-phosphate. sn-Glycero-3-phosphoethanolamine + H2O <=> Ethanolamine + sn-Glycerol 3-phosphate (R01470, EC 3.1.4.46). Catalysed by glycerophosphoryl diester phosphodiesterase: ACE11G_16990.
- CDP-diacylglycerol => Phosphatidylglycerophosphate. CDP-diacylglycerol + sn-Glycerol 3-phosphate <=> CMP + Phosphatidylglycerophosphate (R01801, EC 2.7.8.5). Catalysed by CDP-diacylglycerol---glycerol-3-phosphate 3-phosphatidyltransferase: pgsA (ACE11G_10165).
- Phosphatidylglycerol => 1,2-Diacyl-sn-glycerol + 1,2-Diacyl-sn-glycerol. Phosphatidylglycerol + H2O <=> 1,2-Diacyl-sn-glycerol + sn-Glycerol 3-phosphate (R02027, EC 3.1.4.3). Catalysed by phospholipase C: ACE11G_01205.
- CDP-diacylglycerol + Phosphatidylglycerol => Cardiolipin. Phosphatidylglycerol + CDP-diacylglycerol <=> Cardiolipin + CMP (R02030, EC 2.7.8.41). Catalysed by cardiolipin synthase (CMP-forming): ACE11G_08050.

This pathway is Glycerophospholipid metabolism - Gordonia sp. PS3.
KEGG pathway gop00564
Class: Metabolism > Lipid metabolism

Modules complete in this genome:
- Phosphatidylethanolamine (PE) biosynthesis, PA => PS => PE (M00093)
